One subsystem of AGORA2 Brachyspira pilosicoli 95 1000, a genome-scale metabolic model of Brachyspira pilosicoli 95 1000, version 2.01: 4 reactions and 3 genes.

reaction | equation | compartment | EC | gene rule | PMID
Dimethylallyltranstransferase | Dimethylallyl diphosphate + Isopentenyl diphosphate => Geranyl diphosphate + Diphosphate | cytosol | 2.5.1.1 | unknown genes and BP951000_RS02095 | -
Geranyltranstransferase | Geranyl diphosphate + Isopentenyl diphosphate => Farnesyl diphosphate + Diphosphate | cytosol | 2.5.1.10 | (unknown gene and BP951000_RS02095 and unknown genes or BP951000_RS02095 | -
Farnesyltranstransferase (Trans, Trans, Cis-Geranylgeranyl Diphosphate-Generating) | Farnesyl diphosphate + Isopentenyl diphosphate => Diphosphate + trans,trans,cis-Geranylgeranyl diphosphate | cytosol | 2.5.1.- | BP951000_RS02575 | -
Squalene epoxidase (nad[c]) | proton + Nicotinamide adenine dinucleotide - reduced + O2 + squalene => (S)-2,3-epoxysqualene + Water + Nicotinamide adenine dinucleotide | cytosol | - | BP951000_RS04100 [WP_013243789.1] | -

Genes: BP951000_RS02095, BP951000_RS02575, BP951000_RS04100

Subsystem: Cholesterol metabolism